Path2Models BMID000000141497: Fatty acid degradation
Organism: Acidithiobacillus ferrooxidans (strain ATCC 23270 / DSM 14882 / NCIB 8455)
3 reactions and 10 genes.
The model assigns no subsystems; reactions are grouped by the KEGG pathway of their KEGG reaction, so a group may be only a fragment of its pathway. Arrows are two-way because the pipeline did not curate directions.

- diphosphate(3-) + AMP + palmitoyl-CoA <=> palmitate + CoA + ATP in the intracellular. Palmitate:CoA ligase (AMP-forming) (EC 6.2.1.12, 6.2.1.3), encoded by AFE_RS01025.
- H(+) + NADH(2-) + aldehyde <=> NAD(+) + a primary alcohol in the intracellular. primary_alcohol:NAD+ oxidoreductase (EC 1.1.1.1, 1.1.1.71), encoded by AFE_RS03295 or AFE_RS09635 or MetaCyc_GH3S_2083_MONOMER or MetaCyc_GH3S_697_MONOMER.
- H2O + aldehyde + NAD(+) <=> 2 H(+) + NADH(2-) + fatty acid anion in the intracellular. Aldehyde:NAD+ oxidoreductase (EC 1.2.1.3, 1.2.1.5), encoded by adh or exaC or MetaCyc_GH3S_950_MONOMER or MetaCyc_GH3S_1738_MONOMER or MetaCyc_GH3S_2126_MONOMER.

Genes: AFE_RS03295, AFE_RS09635, MetaCyc_GH3S_2083_MONOMER, MetaCyc_GH3S_697_MONOMER, adh, exaC, MetaCyc_GH3S_950_MONOMER, MetaCyc_GH3S_1738_MONOMER, MetaCyc_GH3S_2126_MONOMER, AFE_RS01025